AGORA 1.03 Enterobacter cancerogenus ATCC 35316: Nucleotide interconversion
Organism: Enterobacter cancerogenus ATCC 35316
79 reactions and 44 genes.

1. 2,3-Cyclic UMP 3-nucleotidohydrolase (23PDE2)
   2,3-cyclic UMP(1-) + Water → 3-UMP(2-) + proton  (cytosol)
   Genes: 500639.8.peg.3974

2. 2,3-Cyclic CMP 3-nucleotidohydrolase (23PDE4)
   2,3-Cyclic CMP + Water → 3-cmp + proton  (cytosol)
   Genes: 500639.8.peg.3974

3. 2,3-Cyclic AMP 3-nucleotidohydrolase (23PDE7)
   2,3-Cyclic AMP + Water → 3-AMP(2-) + proton  (cytosol)
   Genes: 500639.8.peg.3974

4. 2,3-Cyclic GMP 3-nucleotidohydrolase (23PDE9)
   2,3-Cyclic GMP + Water → 3-GMP + proton  (cytosol)
   Genes: 500639.8.peg.3974

5. Adenylate Kinase (ADK1), EC 2.7.4.3
   AMP + ATP ⇌ 2 ADP  (cytosol)
   Genes: 500639.8.peg.2952

6. Adentylate Kinase (GTP) (ADK3), EC 2.7.4.10, 2.7.4.4
   AMP + GTP ⇌ ADP + GDP  (cytosol)
   Genes: 500639.8.peg.2952

7. Adenylate Cyclase (ADNCYC), EC 4.6.1.1
   ATP → 3,5-cyclic AMP(1-) + Diphosphate  (cytosol)
   Genes: 500639.8.peg.3641 or 500639.8.peg.4164

8. ADPribose Diphosphatase (ADPRDP), EC 3.6.1.13
   ADPribose + Water → AMP + 2 proton + alpha-D-Ribose 5-phosphate  (cytosol)
   Genes: 500639.8.peg.3627

9. Adenylyl-Selenate Kinase (ADSELK), EC 2.7.1.25
   Adenylylselenate + ATP → 3-Phosphoadenylylselenate + ADP + proton  (cytosol)
   Genes: 500639.8.peg.3362

10. AMP nucleosidase (AMPN), EC 3.2.2.4
   AMP + Water → Adenine + alpha-D-Ribose 5-phosphate  (cytosol)
   Genes: 500639.8.peg.1933

11. adenine deaminase (ADD), EC 3.5.4.2
   Adenine + Water + proton → Hypoxanthine + Ammonium  (cytosol)
   Genes: 500639.8.peg.2016

12. Purine-Nucleoside Phosphorylase (Adenosine) (PUNP1), EC 2.4.2.1
   Adenosine + hydrogenphosphate ⇌ Adenine + alpha-D-Ribose 1-phosphate  (cytosol)
   Genes: 500639.8.peg.1189 or 500639.8.peg.550

13. Purine-Nucleoside Phosphorylase (Xanthosine) (PUNP7), EC 2.4.2.-, 2.4.2.1
   hydrogenphosphate + xanthosine ⇌ alpha-D-Ribose 1-phosphate + Xanthine  (cytosol)
   Genes: 500639.8.peg.1189 or 500639.8.peg.550

14. Ap4A hydrolase (AP4AH), EC 3.6.1.41
   P(1),P(4)-bis(5-adenosyl) tetraphosphate(4-) + Water → 2 ADP + 2 proton  (cytosol)
   Genes: 500639.8.peg.482

15. 3, 5-Bisphosphate Nucleotidase (BPNT), EC 3.1.3.7, 3.1.3.97
   Water + adenosine 3,5-bismonophosphate(4-) → AMP + hydrogenphosphate  (cytosol)
   Genes: 500639.8.peg.3975

16. ATPcytidine 5-Phosphotransferase (CYTDK1), EC 2.7.1.213, 2.7.1.48
   ATP + Cytidine → ADP + CMP + proton  (cytosol)
   Genes: 500639.8.peg.1990

17. cytidine kinase (GTP) (CYTDK2), EC 2.7.1.213, 2.7.1.48
   Cytidine + GTP → CMP + GDP + proton  (cytosol)
   Genes: 500639.8.peg.1990

18. Cytidylate Kinase (CMP) (CYTK1), EC 2.7.4.14, 2.7.4.25
   ATP + CMP ⇌ ADP + CDP  (cytosol)
   Genes: 500639.8.peg.766

19. adenylate kinase (CTP) (ADK5)
   AMP + CTP ⇌ ADP + CDP  (cytosol)
   Genes: 500639.8.peg.2952

20. Nucleoside-Diphosphate Kinase (ATP:CDP) (NDPK3), EC 2.7.4.6
   ATP + CDP ⇌ ADP + CTP  (cytosol)
   Genes: 500639.8.peg.261

21. dCTP deaminase (DCTPD2), EC 3.5.4.13
   CTP + Water + proton → Ammonium + UTP  (cytosol)
   Genes: 500639.8.peg.1989

22. CTP Synthase (NH3) (CTPS1), EC 6.3.4.2
   ATP + Ammonium + UTP → ADP + CTP + 2 proton + hydrogenphosphate  (cytosol)
   Genes: 500639.8.peg.3373 or 500639.8.peg.973

23. ribonucleoside-triphosphate reductase (CTP) (RNTR3), EC 1.17.4.2
   CTP + Reduced thioredoxin → dCTP + Water + Oxidized thioredoxin  (cytosol)
   Genes: 500639.8.peg.4015

24. adenylate kinase (dCTP) (ADK8)
   AMP + dCTP ⇌ ADP + dCDP  (cytosol)
   Genes: 500639.8.peg.2952

25. Cytidylate Kinase (dCMP) (CYTK2), EC 2.7.4.13, 2.7.4.14, 2.7.4.25
   ATP + dCMP ⇌ ADP + dCDP  (cytosol)
   Genes: 500639.8.peg.766

26. Nucleoside-Diphosphate Kinase (ATP:dCDP) (NDPK7), EC 2.7.4.6
   ATP + dCDP ⇌ ADP + dCTP  (cytosol)
   Genes: 500639.8.peg.261

27. dCTP deaminase (DCTPD), EC 3.5.4.13
   dCTP + Water + proton → dUTP + Ammonium  (cytosol)
   Genes: 500639.8.peg.1989

28. adenylate kinase (dUTP) (ADK11)
   AMP + dUTP ⇌ ADP + dUDP  (cytosol)
   Genes: 500639.8.peg.2952

29. Nucleoside-Diphosphate Kinase (ATP:dUDP) (NDPK6), EC 2.7.4.6
   ATP + dUDP ⇌ ADP + dUTP  (cytosol)
   Genes: 500639.8.peg.261

30. ATP:dUMP Phosphotransferase (URIDK3)
   ATP + dUMP ⇌ ADP + dUDP  (cytosol)
   Genes: 500639.8.peg.357

31. UTPcytidine 5-phosphotransferase (CYTDK4)
   Cytidine + UTP → CMP + proton + UDP  (cytosol)
   Genes: 500639.8.peg.1990

32. Nucleoside-Diphosphate Kinase (ATP:UDP) (NDPK2), EC 2.7.4.6
   ATP + UDP ⇌ ADP + UTP  (cytosol)
   Genes: 500639.8.peg.261

33. ribonucleoside-triphosphate reductase (UTP) (RNTR4), EC 1.17.4.2
   Reduced thioredoxin + UTP → dUTP + Water + Oxidized thioredoxin  (cytosol)
   Genes: 500639.8.peg.4015

34. Uridine triphosphate:AMP phosphotransferase (UTPATPT)
   AMP + UTP ⇌ ADP + UDP  (cytosol)
   Genes: 500639.8.peg.2952

35. Ribonucleoside-Diphosphate Reductase (CDP) (RNDR3), EC 1.17.4.1
   CDP + Reduced thioredoxin → dCDP + Water + Oxidized thioredoxin  (cytosol)
   Genes: (500639.8.peg.3286 and 500639.8.peg.3287 and 500639.8.peg.3288) or (500639.8.peg.73 and 500639.8.peg.74)

36. Deoxyguanylate Kinase (dGMP:ATP) (DGK1), EC 2.7.4.12, 2.7.4.13, 2.7.4.8
   ATP + dGMP ⇌ ADP + dGDP  (cytosol)
   Genes: 500639.8.peg.2373 or 500639.8.peg.2663

37. adenylate kinase (dGTP) (ADK9)
   AMP + dGTP ⇌ ADP + dGDP  (cytosol)
   Genes: 500639.8.peg.2952

38. Nucleoside-Diphosphate Kinase (ATP:dGDP) (NDPK5), EC 2.7.4.6
   ATP + dGDP ⇌ ADP + dGTP  (cytosol)
   Genes: 500639.8.peg.261

39. Nucleoside triphosphate tripolyhydrolase (NTPTP1), EC 3.1.5.1
   dGTP + Water → Deoxyguanosine + triphosphate(5-)  (cytosol)
   Genes: 500639.8.peg.1757 or 500639.8.peg.367

40. adenylate kinase (Inorganic triphosphate) (ADK2), EC 2.7.4.3
   AMP + triphosphate(5-) ⇌ ADP + Diphosphate  (cytosol)
   Genes: 500639.8.peg.2952

41. Deoxyuridine Kinase (ATP:Deoxyuridine) (DURIK1), EC 2.7.1.145, 2.7.1.21
   ATP + Deoxyuridine → ADP + dUMP + proton  (cytosol)
   Genes: 500639.8.peg.1611

42. Thymidylate Synthase (TMDS), EC 2.1.1.45
   dUMP + 5,10-Methylenetetrahydrofolate → 7,8-Dihydrofolate + dTMP  (cytosol)
   Genes: 500639.8.peg.3409

43. DTMP Kinase (DTMPK), EC 2.7.4.12, 2.7.4.13, 2.7.4.9
   ATP + dTMP → ADP + dTDP  (cytosol)
   Genes: 500639.8.peg.920

44. adenylate kinase (dTTP) (ADK10)
   AMP + dTTP ⇌ ADP + dTDP  (cytosol)
   Genes: 500639.8.peg.2952

45. Nucleoside-Diphosphate Kinase (ATP:dTDP) (NDPK4), EC 2.7.4.6
   ATP + dTDP ⇌ ADP + dTTP  (cytosol)
   Genes: 500639.8.peg.261

46. Deoxyuridine Phosphorylase (DURIPP), EC 2.4.2.1, 2.4.2.2, 2.4.2.3
   Deoxyuridine + hydrogenphosphate ⇌ 2-Deoxy-D-ribose 1-phosphate + uracil  (cytosol)
   Genes: 500639.8.peg.1189 or 500639.8.peg.550

47. guanosine-5-triphosphate,3-diphosphate diphosphatase (GTPDPDP), EC 3.6.1.11, 3.6.1.40
   Guanosine 3-diphosphate 5-triphosphate + Water → proton + hydrogenphosphate + Guanosine 3,5-bis(diphosphate)  (cytosol)
   Genes: 500639.8.peg.4144

48. guanosine-3,5-bis(diphosphate) 3-diphosphatase (PPGPPDP), EC 3.1.7.2
   Water + Guanosine 3,5-bis(diphosphate) → GDP + Diphosphate  (cytosol)
   Genes: 500639.8.peg.2661

49. Inosine hydrolase (INSH), EC 3.2.2.1, 3.2.2.2, 3.2.2.8
   Water + Inosine → Hypoxanthine + D-ribose  (cytosol)
   Genes: 500639.8.peg.2196

50. Nucleoside-Diphosphate Kinase (ATP:GDP) (NDPK1), EC 2.7.4.6
   ATP + GDP ⇌ ADP + GTP  (cytosol)
   Genes: 500639.8.peg.261

51. 5-Nucleotidase (dAMP) (NTD6), EC 3.1.3.5, 3.1.3.89
   dAMP(2-) + Water → 2-deoxyadenosine + hydrogenphosphate  (cytosol)
   Genes: 500639.8.peg.2957

52. Deoxyadenosine Deaminase (DADA), EC 3.5.4.4
   2-deoxyadenosine + Water + proton → Deoxyinosine + Ammonium  (cytosol)
   Genes: 500639.8.peg.1137

53. 5-Nucleotidase (AMP) (NTD7), EC 3.1.3.5
   AMP + Water → Adenosine + hydrogenphosphate  (cytosol)
   Genes: 500639.8.peg.2957

54. 5-Nucleotidase (dGMP) (NTD8), EC 3.1.3.5, 3.1.3.89
   dGMP + Water → Deoxyguanosine + hydrogenphosphate  (cytosol)
   Genes: 500639.8.peg.2957

55. Ribonucleoside-Diphosphate Reductase (ADP) (RNDR1), EC 1.17.4.1
   ADP + Reduced thioredoxin → dADP + Water + Oxidized thioredoxin  (cytosol)
   Genes: (500639.8.peg.3286 and 500639.8.peg.3287 and 500639.8.peg.3288) or (500639.8.peg.73 and 500639.8.peg.74)

56. adenylate kinase (dATP) (ADK7)
   AMP + dATP ⇌ ADP + dADP  (cytosol)
   Genes: 500639.8.peg.2952

57. guanylate kinase (GMPdATP) (GK2), EC 2.7.4.8
   dATP + GMP ⇌ dADP + GDP  (cytosol)
   Genes: 500639.8.peg.2373 or 500639.8.peg.2663

58. Nucleoside-Diphosphate Kinase (ATP:dADP) (NDPK8), EC 2.7.4.6
   ATP + dADP ⇌ ADP + dATP  (cytosol)
   Genes: 500639.8.peg.261

59. ATP:AMP Phosphotransferase Ec:2.7.4.11 (r0345)
   ATP + dAMP(2-) ⇌ ADP + dADP  (cytosol)
   Genes: 500639.8.peg.2952

60. Ribonucleoside-Diphosphate Reductase (GDP) (RNDR2), EC 1.17.4.1
   GDP + Reduced thioredoxin → dGDP + Water + Oxidized thioredoxin  (cytosol)
   Genes: (500639.8.peg.3286 and 500639.8.peg.3287 and 500639.8.peg.3288) or (500639.8.peg.73 and 500639.8.peg.74)

61. Ribonucleoside-Diphosphate Reductase (UDP) (RNDR4), EC 1.17.4.1
   Reduced thioredoxin + UDP → dUDP + Water + Oxidized thioredoxin  (cytosol)
   Genes: (500639.8.peg.3286 and 500639.8.peg.3287 and 500639.8.peg.3288) or (500639.8.peg.73 and 500639.8.peg.74)

62. ribonucleoside-triphosphate reductase (ATP) (RNTR1), EC 1.17.4.2
   ATP + Reduced thioredoxin → dATP + Water + Oxidized thioredoxin  (cytosol)
   Genes: 500639.8.peg.4015

63. ribonucleoside-triphosphate reductase (GTP) (RNTR2), EC 1.17.4.2
   GTP + Reduced thioredoxin → dGTP + Water + Oxidized thioredoxin  (cytosol)
   Genes: 500639.8.peg.4015

64. Sulfate Adenylyltransferase (SADT), EC 2.7.7.4
   ATP + proton + sulfate → 5-adenylyl sulfate(2-) + Diphosphate  (cytosol)
   Genes: 500639.8.peg.3363 and 500639.8.peg.3364

65. Adenylyl-Sulfate Kinase (ADSK), EC 2.7.1.25
   5-adenylyl sulfate(2-) + ATP → ADP + proton + Phosphoadenosine phosphosulfate  (cytosol)
   Genes: 500639.8.peg.3362

66. Thymidine Kinase (ATP:Thymidine) (TMDK1), EC 2.7.1.145, 2.7.1.21
   ATP + Thymidine → ADP + dTMP + proton  (cytosol)
   Genes: 500639.8.peg.1611

67. UMP Kinase (UMPK), EC 2.7.4.14, 2.7.4.22, 2.7.4.4
   ATP + UMP ⇌ ADP + UDP  (cytosol)
   Genes: 500639.8.peg.357

68. Adenylosuccinate Synthase (ADSS), EC 6.3.4.4
   L-aspartate(1-) + GTP + IMP → N6-(1,2-Dicarboxyethyl)-AMP + GDP + 2 proton + hydrogenphosphate  (cytosol)
   Genes: 500639.8.peg.3940

69. ITPcytidine 5-phosphotransferase (CYTDK3)
   Cytidine + ITP(3-) → CMP + proton + IDP(3-)  (cytosol)
   Genes: 500639.8.peg.766

70. Nucleoside-Diphosphate Kinase (ATP:IDP) (NDPK9), EC 2.7.4.6
   ATP + IDP(3-) ⇌ ADP + ITP(3-)  (cytosol)
   Genes: 500639.8.peg.261

71. Guanylate Kinase (GMP:ATP) (GK1), EC 2.7.4.8
   ATP + GMP ⇌ ADP + GDP  (cytosol)
   Genes: 500639.8.peg.2373 or 500639.8.peg.2663

72. GMP Reductase (GMPR), EC 1.7.1.7
   GMP + 2 proton + Nicotinamide adenine dinucleotide phosphate - reduced → IMP + Nicotinamide adenine dinucleotide phosphate + Ammonium  (cytosol)
   Genes: 500639.8.peg.430

73. IMP Dehydrogenase (IMPD), EC 1.1.1.205
   Water + IMP + Nicotinamide adenine dinucleotide → proton + Nicotinamide adenine dinucleotide - reduced + Xanthosine 5-phosphate  (cytosol)
   Genes: 500639.8.peg.247

74. GMP Synthase (GMPS2), EC 6.3.5.2
   ATP + L-glutamine + Water + Xanthosine 5-phosphate → AMP + L-glutamate(1-) + GMP + 2 proton + Diphosphate  (cytosol)
   Genes: 500639.8.peg.246

75. 5-Nucleotidase (GMP) (NTD9), EC 3.1.3.5
   GMP + Water → Guanosine + hydrogenphosphate  (cytosol)
   Genes: 500639.8.peg.2957

76. Guanosine ribohydrolase (GNNUC), EC 3.2.2.1, 3.2.2.8
   Guanosine + Water → Guanine + D-ribose  (cytosol)
   Genes: 500639.8.peg.2196

77. guanosine kinase (GSNK), EC 2.7.1.73
   ATP + Guanosine → ADP + GMP + proton  (cytosol)
   Genes: 500639.8.peg.2954

78. 5-Nucleotidase (XMP) (NTD10), EC 3.1.3.5
   Water + Xanthosine 5-phosphate → hydrogenphosphate + xanthosine  (cytosol)
   Genes: 500639.8.peg.2957

79. Xanthosine hydrolase (XTSNH), EC 3.2.2.1
   Water + xanthosine → D-ribose + Xanthine  (cytosol)
   Genes: 500639.8.peg.2196